CC (cumbof/muODE): L-homocysteine biosynthesis
Organism: an organism or community that the file does not name
3 reactions and 4 genes.

1. O-acetyl-L-homoserine:methanethiol 3-amino-3-carboxypropyltransferase, EC 2.5.1.49
   MTTL + O-Acetyl-L-homoserine => H+ + L-Methionine + Acetate  (cytosol)
   Genes: CP102277_1_1801 or CP102277_1_321 or CP102277_1_323
   KEGG R00651; MetaNetX MNXR95634

2. O-acetyl-L-homoserine:hydrogen sulfide S-(3-amino-3-carboxypropyl)transferase, EC 2.5.1.49
   O-Acetyl-L-homoserine + H2S => Acetate + Homocysteine  (cytosol)
   Genes: CP102277_1_1801 or CP102277_1_321 or CP102277_1_323
   KEGG R01287; MetaNetX MNXR95631

3. O3-acetyl-L-serine:thiosulfate 2-amino-2-carboxyethyltransferase (reducing, L-cysteine-forming), EC 2.5.1.49
   O-Acetyl-L-serine + H2S2O3 + trdrd => H+ + Acetate + L-Cysteine + Sulfite + trdox  (cytosol)
   Genes: CP102277_1_1801 or CP102277_1_2066 or CP102277_1_321 or CP102277_1_323
   KEGG R04859; MetaNetX MNXR95636

Genes: CP102277_1_1801, CP102277_1_321, CP102277_1_323, CP102277_1_2066